iS_1188 (pascalaldo/bigg_models_data): Methionine Metabolism
Organism: an organism or community that the file does not name
14 reactions and 13 genes.
The model file names no subsystems; reactions are grouped by the subsystem or pathway that their identifiers have in BiGG, VMH, KEGG or MetaCyc, so a group may be only a fragment of its pathway.

reaction | equation | compartment | EC | gene rule | PMID
S-adenosylhomocysteine nucleosidase | S-Adenosyl-L-homocysteine + H2O -> Adenine + S-Ribosyl-L-homocysteine | cytosol | 3.2.2.9 | S0154 | -
S-ribosylhomocysteine cleavage enzyme | S-Ribosyl-L-homocysteine -> 4,5-dihydroxy-2,3-pentanedione + L-Homocysteine | cytosol | 4.4.1.21 | S2901 | -
4,5-dihydroxy-2,3-pentanedione cyclization (spontaneous) | 4,5-dihydroxy-2,3-pentanedione -> (2R,4S)-2-methyl-2,4-dihydroxydihydrofuran-3-one | cytosol | - | none (spontaneous) | -
(2R,4S)-2-methyl-2,3,3,4-tetrahydroxytetrahydrofuran synthesis (spontaneous) | H2O + (2R,4S)-2-methyl-2,4-dihydroxydihydrofuran-3-one -> (2R,4S)-2-methyl-2,3,3,4-tetrahydroxytetrahydrofuran | cytosol | - | none (spontaneous) | -
4 5 dihydroxy 2 3 pentanedione cyclization spontaneous | 4,5-dihydroxy-2,3-pentanedione -> H2O + 4-hydroxy-5-methyl-3-2H-furanone | cytosol | - | none (spontaneous) | -
methionine synthase | 5-Methyltetrahydrofolate + L-Homocysteine -> H+ + L-Methionine + 5,6,7,8-Tetrahydrofolate | cytosol | 2.1.1.13 | S3645 or S3848 | -
methionine adenosyltransferase | ATP + H2O + L-Methionine -> S-Adenosyl-L-methionine + Phosphate + Diphosphate | cytosol | 2.5.1.6 | S3137 | -
methionine oxidation (spontaneous) | Hydrogen peroxide + L-Methionine -> H2O + L-Methionine Sulfoxide | cytosol | - | none (spontaneous) | -
L-methionine-S-oxide reductase | L-Methionine Sulfoxide + Reduced thioredoxin -> H2O + L-Methionine + Oxidized thioredoxin | cytosol | 1.8.4.13, 1.8.4.14 | (S4532 and S2817) or (S4532 and S3905) | -
methionine oxidation 2 (spontaneous) | Hydrogen peroxide + L-Methionine -> H2O + L-methionine-R-sulfoxide | cytosol | - | none (spontaneous) | -
L-methionine-R-sulfoxide reductase | L-methionine-R-sulfoxide + Reduced thioredoxin -> H2O + L-Methionine + Oxidized thioredoxin | cytosol | 1.8.4.14 | (S1560 and S2817) or (S1560 and S3905) | -
homoserine O-succinyltransferase | L-Homoserine + Succinyl-CoA -> CoA + O-Succinyl-L-homoserine | cytosol | 2.3.1.46 | S3651 | -
O-succinylhomoserine lyase (L-cysteine) | L-Cysteine + O-Succinyl-L-homoserine -> L-Cystathionine + H+ + Succinate | cytosol | 2.5.1.48 | S3730 | -
cystathionine b-lyase | L-Cystathionine + H2O -> L-Homocysteine + Ammonium + Pyruvate | cytosol | 4.4.1.8 | S1779 or S3256 | -

Genes: S0154, S1779, S3256, S3651, S3137, S3645, S3848, S4532, S2817, S3905, S1560, S2901, S3730